Pathway: Biosynthesis of secondary metabolites - Mycobacterium sp. MS1601 (part 1 of 2)
KEGG pathway myw01110
Organism: Mycobacterium sp. MS1601 (Prokaryotes > Bacteria > Actinomycetota > Mycobacterium)
Projected from a reference pathway through KEGG orthologs, so not all of it need apply to this organism.
Only part of this genome's gene assignments is listed here.
Class: Pathway map

C5 isoprenoid biosynthesis, non-mevalonate pathway (module M00096, complete in this genome)
1) D-Glyceraldehyde 3-phosphate + Pyruvate <=> 1-Deoxy-D-xylulose 5-phosphate. Pyruvate + D-Glyceraldehyde 3-phosphate <=> 1-Deoxy-D-xylulose 5-phosphate + CO2 (R05636, EC 2.2.1.7). Catalysed by 1-deoxy-D-xylulose-5-phosphate synthase: BVC93_29530.
2) 1-Deoxy-D-xylulose 5-phosphate <=> 2-C-Methyl-D-erythritol 4-phosphate. 2-C-Methyl-D-erythritol 4-phosphate + NADP+ <=> 1-Deoxy-D-xylulose 5-phosphate + NADPH + H+ (R05688, EC 1.1.1.267). Catalysed by 1-deoxy-D-xylulose-5-phosphate reductoisomerase: BVC93_30250.
3) 2-C-Methyl-D-erythritol 4-phosphate <=> 4-(Cytidine 5'-diphospho)-2-C-methyl-D-erythritol. 2-C-Methyl-D-erythritol 4-phosphate + CTP <=> 4-(Cytidine 5'-diphospho)-2-C-methyl-D-erythritol + Diphosphate (R05633, EC 2.7.7.60). Catalysed by 2-C-methyl-D-erythritol 4-phosphate cytidylyltransferase: BVC93_09480.
4) 4-(Cytidine 5'-diphospho)-2-C-methyl-D-erythritol <=> 2-Phospho-4-(cytidine 5'-diphospho)-2-C-methyl-D-erythritol. 4-(Cytidine 5'-diphospho)-2-C-methyl-D-erythritol + ATP <=> 2-Phospho-4-(cytidine 5'-diphospho)-2-C-methyl-D-erythritol + ADP (R05634, EC 2.7.1.148). Catalysed by 4-diphosphocytidyl-2-C-methyl-D-erythritol kinase: BVC93_06085.
5) 2-Phospho-4-(cytidine 5'-diphospho)-2-C-methyl-D-erythritol <=> 2-C-Methyl-D-erythritol 2,4-cyclodiphosphate. 2-Phospho-4-(cytidine 5'-diphospho)-2-C-methyl-D-erythritol <=> 2-C-Methyl-D-erythritol 2,4-cyclodiphosphate + CMP (R05637, EC 4.6.1.12). Catalysed by 2-C-methyl-D-erythritol 2,4-cyclodiphosphate synthase: BVC93_09475.
6) 2-C-Methyl-D-erythritol 2,4-cyclodiphosphate <=> 1-Hydroxy-2-methyl-2-butenyl 4-diphosphate. 2-C-Methyl-D-erythritol 2,4-cyclodiphosphate + 2 Reduced ferredoxin <=> 1-Hydroxy-2-methyl-2-butenyl 4-diphosphate + H2O + 2 Oxidized ferredoxin (R08689, EC 1.17.7.1). Catalysed by (E)-4-hydroxy-3-methylbut-2-enyl-diphosphate synthase: BVC93_30240. Alternatively: 1-Hydroxy-2-methyl-2-butenyl 4-diphosphate + H2O + Oxidized flavodoxin <=> 2-C-Methyl-D-erythritol 2,4-cyclodiphosphate + Reduced flavodoxin (R10859, EC 1.17.7.3). Catalysed by (E)-4-hydroxy-3-methylbut-2-enyl-diphosphate synthase: BVC93_30240.
7) 1-Hydroxy-2-methyl-2-butenyl 4-diphosphate <=> Isopentenyl diphosphate. 1-Hydroxy-2-methyl-2-butenyl 4-diphosphate + 2 Reduced ferredoxin + 2 H+ <=> Isopentenyl diphosphate + 2 Oxidized ferredoxin + H2O (R05884, EC 1.17.7.4). Catalysed by 4-hydroxy-3-methylbut-2-en-1-yl diphosphate reductase: BVC93_17955.
8) Isopentenyl diphosphate <=> Dimethylallyl diphosphate (R01123, EC 5.3.3.2). Catalysed by isopentenyl-diphosphate Delta-isomerase: BVC93_30535.

Siroheme biosynthesis, glutamyl-tRNA => siroheme (module M00846, complete in this genome)
1) L-Glutamyl-tRNA(Glu) <=> (S)-4-Amino-5-oxopentanoate. L-Glutamyl-tRNA(Glu) + NADPH + H+ <=> (S)-4-Amino-5-oxopentanoate + tRNA(Glu) + NADP+ (R04109, EC 1.2.1.70). Catalysed by glutamyl-tRNA reductase: BVC93_05585.
2) (S)-4-Amino-5-oxopentanoate <=> 5-Aminolevulinate. 5-Aminolevulinate <=> (S)-4-Amino-5-oxopentanoate (R02272, EC 5.4.3.8). Catalysed by glutamate-1-semialdehyde 2,1-aminomutase: BVC93_05505, BVC93_20090, BVC93_21460, BVC93_30610.
3) 5-Aminolevulinate <=> Porphobilinogen. 2 5-Aminolevulinate <=> Porphobilinogen + 2 H2O (R00036, EC 4.2.1.24). Catalysed by porphobilinogen synthase: BVC93_05570.
4) Porphobilinogen <=> Hydroxymethylbilane. 4 Porphobilinogen + H2O <=> Hydroxymethylbilane + 4 Ammonia (R00084, EC 2.5.1.61). Catalysed by hydroxymethylbilane synthase: BVC93_05580.
5) Hydroxymethylbilane <=> Uroporphyrinogen III. Hydroxymethylbilane <=> Uroporphyrinogen III + H2O (R03165, EC 4.2.1.75). Catalysed by uroporphyrinogen-III synthase: BVC93_15550; uroporphyrinogen III methyltransferase / synthase: BVC93_05575.
6) Uroporphyrinogen III <=> Precorrin 2. 2 S-Adenosyl-L-methionine + Uroporphyrinogen III <=> 2 S-Adenosyl-L-homocysteine + Precorrin 2 (R03194, EC 2.1.1.107). Catalysed by uroporphyrin-III C-methyltransferase / precorrin-2 dehydrogenase / sirohydrochlorin ferrochelatase: BVC93_02675, BVC93_30070; uroporphyrinogen III methyltransferase / synthase: BVC93_05575.
7) Precorrin 2 <=> Sirohydrochlorin. Precorrin 2 + NAD+ <=> Sirohydrochlorin + NADH + H+ (R03947, EC 1.3.1.76). Catalysed by uroporphyrin-III C-methyltransferase / precorrin-2 dehydrogenase / sirohydrochlorin ferrochelatase: BVC93_02675, BVC93_30070.
8) Sirohydrochlorin <=> Siroheme. Siroheme + 2 H+ <=> Fe2+ + Sirohydrochlorin (R02864, EC 4.99.1.4). Catalysed by uroporphyrin-III C-methyltransferase / precorrin-2 dehydrogenase / sirohydrochlorin ferrochelatase: BVC93_02675, BVC93_30070.

Threonine biosynthesis, aspartate => homoserine => threonine (module M00018, complete in this genome)
1) L-Aspartate <=> 4-Phospho-L-aspartate. ATP + L-Aspartate <=> ADP + 4-Phospho-L-aspartate (R00480, EC 2.7.2.4). Catalysed by aspartate kinase: BVC93_10445.
2) 4-Phospho-L-aspartate <=> L-Aspartate 4-semialdehyde. L-Aspartate 4-semialdehyde + Orthophosphate + NADP+ <=> 4-Phospho-L-aspartate + NADPH + H+ (R02291, EC 1.2.1.11). Catalysed by aspartate-semialdehyde dehydrogenase: BVC93_10440.
3) L-Aspartate 4-semialdehyde <=> L-Homoserine. L-Homoserine + NAD+ <=> L-Aspartate 4-semialdehyde + NADH + H+ (R01773, EC 1.1.1.3). Catalysed by homoserine dehydrogenase: BVC93_19545. Alternatively: L-Homoserine + NADP+ <=> L-Aspartate 4-semialdehyde + NADPH + H+ (R01775, EC 1.1.1.3). Catalysed by homoserine dehydrogenase: BVC93_19545.
4) L-Homoserine <=> O-Phospho-L-homoserine. ATP + L-Homoserine <=> ADP + O-Phospho-L-homoserine (R01771, EC 2.7.1.39). Catalysed by homoserine kinase: BVC93_19555.
5) O-Phospho-L-homoserine <=> L-Threonine. O-Phospho-L-homoserine + H2O <=> L-Threonine + Orthophosphate (R01466, EC 4.2.3.1). Catalysed by threonine synthase: BVC93_19550.

dTDP-L-Rha biosynthesis, Glc-1P => dTDP-L-Rha (module M00793, complete in this genome)
1) D-Glucose 1-phosphate <=> dTDP-glucose. dTTP + D-Glucose 1-phosphate <=> Diphosphate + dTDP-glucose (R02328, EC 2.7.7.24). Catalysed by glucose-1-phosphate thymidylyltransferase: BVC93_16110, BVC93_25435.
2) dTDP-glucose <=> dTDP-4-oxo-6-deoxy-D-glucose. dTDP-glucose <=> dTDP-4-oxo-6-deoxy-D-glucose + H2O (R06513, EC 4.2.1.46). Catalysed by dTDP-glucose 4,6-dehydratase: BVC93_03815, BVC93_25430.
3) dTDP-4-oxo-6-deoxy-D-glucose <=> dTDP-4-dehydro-beta-L-rhamnose (R06514, EC 5.1.3.13). Catalysed by dTDP-4-dehydrorhamnose 3,5-epimerase: BVC93_03820, BVC93_05120; dTDP-4-dehydrorhamnose 3,5-epimerase/reductase: BVC93_25425.
4) dTDP-4-dehydro-beta-L-rhamnose <=> dTDP-L-rhamnose. dTDP-L-rhamnose + NADP+ <=> dTDP-4-dehydro-beta-L-rhamnose + NADPH + H+ (R02777, EC 1.1.1.133). Catalysed by dTDP-4-dehydrorhamnose reductase: BVC93_02315; dTDP-4-dehydrorhamnose 3,5-epimerase/reductase: BVC93_25425.

C10-C20 isoprenoid biosynthesis, bacteria (module M00364, complete in this genome)
1) Dimethylallyl diphosphate + Isopentenyl diphosphate <=> Geranyl diphosphate. Dimethylallyl diphosphate + Isopentenyl diphosphate <=> Diphosphate + Geranyl diphosphate (R01658, EC 2.5.1.1). Catalysed by geranylgeranyl diphosphate synthase, type I: BVC93_23240; geranylgeranyl diphosphate synthase, type II: BVC93_03680.
2) Geranyl diphosphate + Isopentenyl diphosphate <=> trans,trans-Farnesyl diphosphate. Geranyl diphosphate + Isopentenyl diphosphate <=> Diphosphate + trans,trans-Farnesyl diphosphate (R02003, EC 2.5.1.10). Catalysed by geranylgeranyl diphosphate synthase, type I: BVC93_23240; geranylgeranyl diphosphate synthase, type II: BVC93_03680.
3) trans,trans-Farnesyl diphosphate + Isopentenyl diphosphate <=> Geranylgeranyl diphosphate. trans,trans-Farnesyl diphosphate + Isopentenyl diphosphate <=> Diphosphate + Geranylgeranyl diphosphate (R02061, EC 2.5.1.29). Catalysed by geranylgeranyl diphosphate synthase, type I: BVC93_23240; geranylgeranyl diphosphate synthase, type II: BVC93_03680.

Pantothenate biosynthesis, valine/L-aspartate => pantothenate (module M00119, complete in this genome)
1) L-Valine <=> 3-Methyl-2-oxobutanoic acid. L-Valine + 2-Oxoglutarate <=> 3-Methyl-2-oxobutanoic acid + L-Glutamate (R01214, EC 2.6.1.42). Catalysed by branched-chain amino acid aminotransferase: BVC93_20140, BVC93_23055.
2) 3-Methyl-2-oxobutanoic acid <=> 2-Dehydropantoate. 5,10-Methylenetetrahydrofolate + 3-Methyl-2-oxobutanoic acid + H2O <=> Tetrahydrofolate + 2-Dehydropantoate (R01226, EC 2.1.2.11). Catalysed by 3-methyl-2-oxobutanoate hydroxymethyltransferase: BVC93_22945.
3) 2-Dehydropantoate <=> (R)-Pantoate. Reaction R02472.
4) New starting compound: L-Aspartate <=> beta-Alanine. L-Aspartate <=> beta-Alanine + CO2 (R00489, EC 4.1.1.15). Catalysed by glutamate decarboxylase: BVC93_03465.
5) (R)-Pantoate + beta-Alanine <=> Pantothenate. Reaction R02473.

Leucine biosynthesis, 2-oxoisovalerate => 2-oxoisocaproate (module M00432, complete in this genome)
1) 3-Methyl-2-oxobutanoic acid + Acetyl-CoA <=> alpha-Isopropylmalate. alpha-Isopropylmalate + CoA <=> Acetyl-CoA + 3-Methyl-2-oxobutanoic acid + H2O (R01213, EC 2.3.3.13). Catalysed by 2-isopropylmalate synthase: BVC93_10465.
2) alpha-Isopropylmalate <=> (2R,3S)-3-Isopropylmalate. Reaction R03968 then R04001.
3) (2R,3S)-3-Isopropylmalate => 4-Methyl-2-oxopentanoate. (2R,3S)-3-Isopropylmalate + NAD+ <=> (2S)-2-Isopropyl-3-oxosuccinate + NADH + H+ (R04426, EC 1.1.1.85). Catalysed by 3-isopropylmalate dehydrogenase: BVC93_00065. Then: 4-Methyl-2-oxopentanoate + CO2 <=> (2S)-2-Isopropyl-3-oxosuccinate (R01652). Non-enzymatic.

Heme biosynthesis, plants and bacteria, glutamate => heme (module M00121, partly present)
1) L-Glutamate <=> L-Glutamyl-tRNA(Glu). tRNA(Glu) + L-Glutamate + ATP <=> L-Glutamyl-tRNA(Glu) + Diphosphate + AMP (R05578, EC 6.1.1.17). Catalysed by glutamyl-tRNA synthetase: BVC93_00045, BVC93_10590.
2) L-Glutamyl-tRNA(Glu) <=> (S)-4-Amino-5-oxopentanoate. Reaction R04109 (BVC93_05585), as in step 1 of module M00846.
3) (S)-4-Amino-5-oxopentanoate <=> 5-Aminolevulinate. Reaction R02272 (BVC93_05505, BVC93_20090, BVC93_21460, BVC93_30610), as in step 2 of module M00846.
4) 5-Aminolevulinate <=> Porphobilinogen. Reaction R00036 (BVC93_05570), as in step 3 of module M00846.
5) Porphobilinogen <=> Hydroxymethylbilane. Reaction R00084 (BVC93_05580), as in step 4 of module M00846.
6) Hydroxymethylbilane <=> Uroporphyrinogen III. Reaction R03165 (BVC93_15550, BVC93_05575), as in step 5 of module M00846.
7) Uroporphyrinogen III <=> Coproporphyrinogen III. Uroporphyrinogen III <=> Coproporphyrinogen III + 4 CO2 (R03197, EC 4.1.1.37). Catalysed by uroporphyrinogen decarboxylase: BVC93_29510.
8) Coproporphyrinogen III <=> Protoporphyrinogen IX. Reaction R03220 or R06895.
9) Protoporphyrinogen IX <=> Protoporphyrin. Protoporphyrinogen IX + 3 Oxygen <=> Protoporphyrin + 3 Hydrogen peroxide (R03222, EC 1.3.3.4). Catalysed by protoporphyrinogen/coproporphyrinogen III oxidase: BVC93_29505. Alternatively: Protoporphyrinogen IX + 3 Quinone <=> Protoporphyrin + 3 Hydroquinone (R09489, EC 1.3.5.3). Catalysed by menaquinone-dependent protoporphyrinogen oxidase: BVC93_24960.
10) Protoporphyrin <=> Heme. Protoporphyrin + Fe2+ <=> Heme + 2 H+ (R00310, EC 4.98.1.1). Catalysed by protoporphyrin/coproporphyrin ferrochelatase: BVC93_28265.

Menaquinone biosynthesis, chorismate (+ polyprenyl-PP) => menaquinol (module M00116, partly present)
1) Chorismate <=> Isochorismate (R01717, EC 5.4.4.2). Catalysed by isochorismate synthase: BVC93_01980.
2) Isochorismate <=> 2-Succinyl-5-enolpyruvyl-6-hydroxy-3-cyclohexene-1-carboxylate. Isochorismate + 2-Oxoglutarate <=> 2-Succinyl-5-enolpyruvyl-6-hydroxy-3-cyclohexene-1-carboxylate + CO2 (R08165, EC 2.2.1.9). Catalysed by 2-succinyl-5-enolpyruvyl-6-hydroxy-3-cyclohexene-1-carboxylate synthase: BVC93_05170.
3) 2-Succinyl-5-enolpyruvyl-6-hydroxy-3-cyclohexene-1-carboxylate <=> (1R,6R)-6-Hydroxy-2-succinylcyclohexa-2,4-diene-1-carboxylate. Reaction R08166.
4) (1R,6R)-6-Hydroxy-2-succinylcyclohexa-2,4-diene-1-carboxylate <=> 2-Succinylbenzoate. 2-Succinylbenzoate + H2O <=> (1R,6R)-6-Hydroxy-2-succinylcyclohexa-2,4-diene-1-carboxylate (R04031, EC 4.2.1.113). Catalysed by o-succinylbenzoate synthase: BVC93_05190, BVC93_13705.
5) 2-Succinylbenzoate <=> 2-Succinylbenzoyl-CoA. ATP + 2-Succinylbenzoate + CoA <=> AMP + Diphosphate + 2-Succinylbenzoyl-CoA (R04030, EC 6.2.1.26). Catalysed by o-succinylbenzoate---CoA ligase: BVC93_05330.
6) 2-Succinylbenzoyl-CoA <=> 1,4-Dihydroxy-2-naphthoyl-CoA. 2-Succinylbenzoyl-CoA <=> 1,4-Dihydroxy-2-naphthoyl-CoA + H2O (R07263, EC 4.1.3.36). Catalysed by naphthoate synthase: BVC93_05235.
7) 1,4-Dihydroxy-2-naphthoyl-CoA <=> 1,4-Dihydroxy-2-naphthoate. 1,4-Dihydroxy-2-naphthoyl-CoA + H2O <=> 1,4-Dihydroxy-2-naphthoate + CoA (R07262, EC 3.1.2.28). Catalysed by 1,4-dihydroxy-2-naphthoyl-CoA hydrolase: BVC93_26360.
8) 1,4-Dihydroxy-2-naphthoate + all-trans-Polyprenyl diphosphate <=> Demethylmenaquinol. all-trans-Polyprenyl diphosphate + 1,4-Dihydroxy-2-naphthoate <=> Demethylmenaquinol + Diphosphate + CO2 (R10757, EC 2.5.1.74). Catalysed by 1,4-dihydroxy-2-naphthoate polyprenyltransferase: BVC93_05445.
9) Demethylmenaquinol <=> Menaquinol. Demethylmenaquinol + S-Adenosyl-L-methionine <=> Menaquinol + S-Adenosyl-L-homocysteine (R09736, EC 2.1.1.163). Catalysed by demethylmenaquinone methyltransferase / 2-methoxy-6-polyprenyl-1,4-benzoquinol methylase: BVC93_05145.

Ornithine-ammonia cycle (module M00978, partly present)
1) Ammonia <=> L-Glutamine. ATP + L-Glutamate + Ammonia <=> ADP + Orthophosphate + L-Glutamine (R00253, EC 6.3.1.2). Catalysed by glutamine synthetase: BVC93_03965, BVC93_14015, BVC93_20745, BVC93_20895, BVC93_22265, BVC93_22270, BVC93_22965, BVC93_22995, BVC93_26655, BVC93_27290, BVC93_30185.
2) L-Glutamine <=> Carbamoyl phosphate. 2 ATP + L-Glutamine + HCO3- + H2O <=> 2 ADP + Orthophosphate + L-Glutamate + Carbamoyl phosphate (R00575, EC 6.3.5.5). Catalysed by carbamoyl-phosphate synthase large subunit: carB (BVC93_28760); carbamoyl-phosphate synthase small subunit: BVC93_28765.
3) Carbamoyl phosphate <=> L-Citrulline. Carbamoyl phosphate + L-Ornithine <=> Orthophosphate + L-Citrulline (R01398, EC 2.1.3.3). Catalysed by ornithine carbamoyltransferase: BVC93_25210.
4) L-Citrulline <=> N-(L-Arginino)succinate. ATP + L-Citrulline + L-Aspartate <=> AMP + Diphosphate + N-(L-Arginino)succinate (R01954, EC 6.3.4.5). Catalysed by argininosuccinate synthase: BVC93_25220.
5) N-(L-Arginino)succinate <=> L-Arginine. N-(L-Arginino)succinate <=> Fumarate + L-Arginine (R01086, EC 4.3.2.1). Catalysed by argininosuccinate lyase: BVC93_25225.
6) L-Arginine <=> CO2 + Ammonia. Reaction R13308.

Lysine biosynthesis, DAP aminotransferase pathway, aspartate => lysine (module M00527, partly present)
1) L-Aspartate <=> 4-Phospho-L-aspartate. Reaction R00480 (BVC93_10445), as in step 1 of module M00018.
2) 4-Phospho-L-aspartate <=> L-Aspartate 4-semialdehyde. Reaction R02291 (BVC93_10440), as in step 2 of module M00018.
3) L-Aspartate 4-semialdehyde <=> (2S,4S)-4-Hydroxy-2,3,4,5-tetrahydrodipicolinate. Reaction R10147.
4) (2S,4S)-4-Hydroxy-2,3,4,5-tetrahydrodipicolinate <=> 2,3,4,5-Tetrahydrodipicolinate. Reaction R04198 or R04199.
5) 2,3,4,5-Tetrahydrodipicolinate <=> LL-2,6-Diaminoheptanedioate. Reaction R07613.
6) LL-2,6-Diaminoheptanedioate <=> meso-2,6-Diaminoheptanedioate (R02735, EC 5.1.1.7). Catalysed by diaminopimelate epimerase: BVC93_29720.
7) meso-2,6-Diaminoheptanedioate <=> L-Lysine. meso-2,6-Diaminoheptanedioate <=> L-Lysine + CO2 (R00451, EC 4.1.1.20). Catalysed by diaminopimelate decarboxylase: BVC93_17185, BVC93_21475.

Glyoxylate cycle (module M00012, partly present)
1) Acetyl-CoA + Oxaloacetate <=> Citrate. Citrate + CoA <=> Acetyl-CoA + H2O + Oxaloacetate (R00351, EC 2.3.3.1, 2.3.3.5). Catalysed by citrate synthase: BVC93_07460, BVC93_07485; 2-methylcitrate synthase: BVC93_00960.
2) Citrate <=> cis-Aconitate. Reaction R01325.
3) cis-Aconitate <=> Isocitrate. Reaction R01900.
4) Isocitrate <=> Glyoxylate. Isocitrate <=> Succinate + Glyoxylate (R00479, EC 4.1.3.1). Catalysed by isocitrate/methylisocitrate lyase: BVC93_05785, BVC93_27125.
5) Acetyl-CoA + Glyoxylate => (S)-Malate. Reaction R00472 or R00473 then R10612.
6) (S)-Malate <=> Oxaloacetate. (S)-Malate + NAD+ <=> Oxaloacetate + NADH + H+ (R00342, EC 1.1.1.37). Catalysed by malate dehydrogenase: BVC93_02405.

Further reactions
- OPC8-CoA <=> trans-2-Enoyl-OPC8-CoA. OPC8-CoA + FAD <=> trans-2-Enoyl-OPC8-CoA + FADH2 (R07888, EC 1.3.3.6). Catalysed by acyl-CoA oxidase: BVC93_21610.
- 3-Oxo-OPC8-CoA <=> OPC6-CoA. OPC6-CoA + Acetyl-CoA <=> CoA + 3-Oxo-OPC8-CoA (R07891, EC 2.3.1.16). Catalysed by acetyl-CoA acyltransferase: BVC93_09130, BVC93_09195, BVC93_17625, BVC93_18085, BVC93_28945.
- OPC6-CoA <=> trans-2-Enoyl-OPC6-CoA. OPC6-CoA + FAD <=> trans-2-Enoyl-OPC6-CoA + FADH2 (R07892, EC 1.3.3.6). Catalysed by acyl-CoA oxidase: BVC93_21610.
- 3-Oxo-OPC6-CoA <=> OPC4-CoA. OPC4-CoA + Acetyl-CoA <=> CoA + 3-Oxo-OPC6-CoA (R07895, EC 2.3.1.16). Catalysed by acetyl-CoA acyltransferase: BVC93_09130, BVC93_09195, BVC93_17625, BVC93_18085, BVC93_28945.
- OPC4-CoA <=> trans-2-Enoyl-OPC4-CoA. OPC4-CoA + FAD <=> trans-2-Enoyl-OPC4-CoA + FADH2 (R07896, EC 1.3.3.6). Catalysed by acyl-CoA oxidase: BVC93_21610.
- 3-Oxo-OPC4-CoA <=> (+)-7-Isojasmonic acid CoA. (+)-7-Isojasmonic acid CoA + Acetyl-CoA <=> CoA + 3-Oxo-OPC4-CoA (R07899, EC 2.3.1.16). Catalysed by acetyl-CoA acyltransferase: BVC93_09130, BVC93_09195, BVC93_17625, BVC93_18085, BVC93_28945.
- Acetyl-CoA <=> Acetoacetyl-CoA. 2 Acetyl-CoA <=> CoA + Acetoacetyl-CoA (R00238, EC 2.3.1.16, 2.3.1.9). Catalysed by acetyl-CoA C-acetyltransferase: BVC93_06555, BVC93_07705, BVC93_08845, BVC93_12630, BVC93_13070, BVC93_15485, BVC93_17705, BVC93_19135, BVC93_19730, BVC93_26450; acetyl-CoA acyltransferase: BVC93_09130, BVC93_09195, BVC93_17625, BVC93_18085, BVC93_28945.
- (S)-3-Hydroxy-3-methylglutaryl-CoA <=> (R)-Mevalonate. (R)-Mevalonate + CoA + 2 NAD+ <=> (S)-3-Hydroxy-3-methylglutaryl-CoA + 2 NADH + 2 H+ (R02081, EC 1.1.1.88). Catalysed by hydroxymethylglutaryl-CoA reductase: BVC93_19355.
- Pyruvate <=> (S)-2-Acetolactate. (S)-2-Acetolactate + CO2 <=> 2 Pyruvate (R00226, EC 2.2.1.6). Catalysed by acetolactate synthase I/II/III large subunit: BVC93_19865.
- 2-Oxobutanoate <=> (S)-2-Aceto-2-hydroxybutanoate. Pyruvate + 2-Oxobutanoate <=> (S)-2-Aceto-2-hydroxybutanoate + CO2 (R08648, EC 2.2.1.6). Catalysed by acetolactate synthase I/II/III large subunit: BVC93_19865.
- (S)-3-Methyl-2-oxopentanoic acid <=> L-Isoleucine. L-Isoleucine + 2-Oxoglutarate <=> (S)-3-Methyl-2-oxopentanoic acid + L-Glutamate (R02199, EC 2.6.1.42). Catalysed by branched-chain amino acid aminotransferase: BVC93_20140, BVC93_23055.
- 5-Phospho-alpha-D-ribose 1-diphosphate <=> 1-(5-Phospho-D-ribosyl)-ATP. 1-(5-Phospho-D-ribosyl)-ATP + Diphosphate <=> ATP + 5-Phospho-alpha-D-ribose 1-diphosphate (R01071, EC 2.4.2.17). Catalysed by ATP phosphoribosyltransferase: BVC93_23810.
- 1-(5-Phospho-D-ribosyl)-ATP <=> Phosphoribosyl-AMP. 1-(5-Phospho-D-ribosyl)-ATP + H2O <=> Phosphoribosyl-AMP + Diphosphate (R04035, EC 3.6.1.31). Catalysed by phosphoribosyl-ATP pyrophosphohydrolase: BVC93_23805.
- 3-(Imidazol-4-yl)-2-oxopropyl phosphate <=> L-Histidinol phosphate. L-Histidinol phosphate + 2-Oxoglutarate <=> 3-(Imidazol-4-yl)-2-oxopropyl phosphate + L-Glutamate (R03243, EC 2.6.1.9). Catalysed by histidinol-phosphate aminotransferase: BVC93_10885, BVC93_27960.
- L-Histidinol phosphate <=> L-Histidinol. L-Histidinol phosphate + H2O <=> L-Histidinol + Orthophosphate (R03013, EC 3.1.3.15). Catalysed by histidinol-phosphatase (PHP family): BVC93_13710.
- D-Ribulose 1,5-bisphosphate <=> 2-Phosphoglycolate + 3-Phospho-D-glycerate. D-Ribulose 1,5-bisphosphate + Oxygen <=> 3-Phospho-D-glycerate + 2-Phosphoglycolate (R03140, EC 4.1.1.39). Catalysed by ribulose-bisphosphate carboxylase large chain: rbcL (BVC93_25820).
- Glycolate + Oxygen <=> Glyoxylate + Hydrogen peroxide (R00475, EC 1.1.3.15). Catalysed by glycolate dehydrogenase FAD-linked subunit: BVC93_01660; glycolate dehydrogenase FAD-binding subunit: BVC93_32595.
- Hydrogen peroxide <=> Oxygen. 2 Hydrogen peroxide <=> Oxygen + 2 H2O (R00009, EC 1.11.1.6). Catalysed by catalase: BVC93_06735, BVC93_10420.
- Glycine <=> L-Serine. 5,10-Methylenetetrahydrofolate + Glycine + H2O <=> Tetrahydrofolate + L-Serine (R00945, EC 2.1.2.1). Catalysed by glycine hydroxymethyltransferase: BVC93_17795.
- Glycine <=> Ammonia. Glycine + Tetrahydrofolate + NAD+ <=> 5,10-Methylenetetrahydrofolate + Ammonia + CO2 + NADH + H+ (R01221, EC 1.4.1.27). Catalysed by glycine cleavage system P protein (glycine dehydrogenase): BVC93_26305; dihydrolipoyl dehydrogenase: BVC93_05820; glycine cleavage system T protein (aminomethyltransferase): BVC93_02810, BVC93_23050.
- GTP <=> 2,5-Diamino-6-(5-phospho-D-ribosylamino)pyrimidin-4(3H)-one. GTP + 4 H2O <=> Formate + 2,5-Diamino-6-(5-phospho-D-ribosylamino)pyrimidin-4(3H)-one + 2 Orthophosphate (R00425, EC 3.5.4.25). Catalysed by 3,4-dihydroxy 2-butanone 4-phosphate synthase / GTP cyclohydrolase II: BVC93_28560.
- D-Ribulose 5-phosphate <=> L-3,4-Dihydroxybutan-2-one 4-phosphate. D-Ribulose 5-phosphate <=> L-3,4-Dihydroxybutan-2-one 4-phosphate + Formate (R07281, EC 4.1.99.12). Catalysed by 3,4-dihydroxy 2-butanone 4-phosphate synthase / GTP cyclohydrolase II: BVC93_28560.
- 2-Methoxy-6-all-trans-polyprenyl-1,4-benzoquinol <=> 5-Methoxy-2-methyl-3-(all-trans-polyprenyl)benzene-1,4-diol. S-Adenosyl-L-methionine + 2-Methoxy-6-all-trans-polyprenyl-1,4-benzoquinol <=> S-Adenosyl-L-homocysteine + 5-Methoxy-2-methyl-3-(all-trans-polyprenyl)benzene-1,4-diol (R09737, EC 2.1.1.201). Catalysed by demethylmenaquinone methyltransferase / 2-methoxy-6-polyprenyl-1,4-benzoquinol methylase: BVC93_05145.
- D-Fructose 6-phosphate <=> D-Mannose 6-phosphate. D-Mannose 6-phosphate <=> D-Fructose 6-phosphate (R00772, EC 5.3.1.8). Catalysed by mannose-6-phosphate isomerase: BVC93_02260.
- D-Mannose 6-phosphate <=> D-Mannose 1-phosphate (R01818, EC 5.4.2.8). Catalysed by phosphomannomutase: BVC93_02270, BVC93_02870.
- D-Mannose 1-phosphate <=> GDP-mannose. GTP + D-Mannose 1-phosphate <=> Diphosphate + GDP-mannose (R00885, EC 2.7.7.13). Catalysed by mannose-1-phosphate guanylyltransferase: BVC93_02305.
- L-Galactose <=> L-Galactono-1,4-lactone. L-Galactose + NAD+ <=> L-Galactono-1,4-lactone + NADH + H+ (R07675, EC 1.1.1.122). Catalysed by D-threo-aldose 1-dehydrogenase: BVC93_32525.
- Indoleglycerol phosphate <=> Indole. Indoleglycerol phosphate <=> Indole + D-Glyceraldehyde 3-phosphate (R02340, EC 4.2.1.20). Catalysed by tryptophan synthase alpha chain: BVC93_27900; tryptophan synthase beta chain: BVC93_27905; tryptophan synthase beta chain: BVC93_21050.
- L-4-Hydroxyphenylglycine + L-Arginine + L-Serine <=> Nocardicin G. 5 ATP + 3 L-4-Hydroxyphenylglycine + L-Arginine + L-Serine + H2O <=> 5 AMP + 5 Diphosphate + Nocardicin G + L-4-Hydroxyphenylglycyl-L-arginine (R10880). Catalysed by MbtH protein: BVC93_21355.
- D-Glucose 1-phosphate <=> ADP-glucose. ATP + D-Glucose 1-phosphate <=> Diphosphate + ADP-glucose (R00948, EC 2.7.7.27). Catalysed by glucose-1-phosphate adenylyltransferase: BVC93_18515.
- Indoleglycerol phosphate <=> L-Tryptophan. L-Serine + Indoleglycerol phosphate <=> L-Tryptophan + D-Glyceraldehyde 3-phosphate + H2O (R02722, EC 4.2.1.20). Catalysed by tryptophan synthase alpha chain: BVC93_27900; tryptophan synthase beta chain: BVC93_27905; tryptophan synthase beta chain: BVC93_21050.
- (S)-Hemiketal <=> (S)-DNPA. (S)-Hemiketal <=> (S)-DNPA + H2O (R09308, EC 4.2.1.-). Catalysed by dehydratase: BVC93_11740.
- Phenylpyruvate <=> L-Phenylalanine. L-Phenylalanine + 2-Oxoglutarate <=> Phenylpyruvate + L-Glutamate (R00694, EC 2.6.1.1, 2.6.1.9). Catalysed by aspartate aminotransferase: BVC93_09340; histidinol-phosphate aminotransferase: BVC93_10885, BVC93_27960.
- Malonyl-CoA <=> 6-Methylsalicylate. Acetyl-CoA + 3 Malonyl-CoA + NADPH + H+ <=> 6-Methylsalicylate + 4 CoA + 3 CO2 + NADP+ + H2O (R07253, EC 2.3.1.165). Catalysed by 6-methylsalicylic acid synthase: BVC93_21310.
- Fe-coproporphyrin III <=> Heme. Fe-coproporphyrin III + 2 Hydrogen peroxide <=> Heme + 2 CO2 + 4 H2O (R11522, EC 1.3.98.5). Catalysed by hydrogen peroxide-dependent heme synthase: BVC93_29500.
- O-Acetyl-L-serine + Hydrogen sulfide <=> L-Cysteine. O-Acetyl-L-serine + Hydrogen sulfide <=> L-Cysteine + Acetate (R00897, EC 2.5.1.47). Catalysed by cysteine synthase: BVC93_09970.
- trans,trans-Farnesyl diphosphate <=> di-trans,poly-cis-Undecaprenyl diphosphate. trans,trans-Farnesyl diphosphate + 8 Isopentenyl diphosphate <=> di-trans,poly-cis-Undecaprenyl diphosphate + 8 Diphosphate (R06447, EC 2.5.1.31). Catalysed by undecaprenyl diphosphate synthase: BVC93_04145.
- Acyl-carrier protein + Malonyl-CoA <=> Malonyl-[acyl-carrier protein]. Malonyl-CoA + Acyl-carrier protein <=> CoA + Malonyl-[acyl-carrier protein] (R01626, EC 2.3.1.39). Catalysed by [acyl-carrier-protein] S-malonyltransferase: BVC93_04595, BVC93_22735.
- Links Long-chain acyl-[acyl-carrier protein] + Malonyl-[acyl-carrier protein] and Acyl-carrier protein + Long-chain 3-oxoacyl-[acyl-carrier protein]. Long-chain acyl-[acyl-carrier protein] + Malonyl-[acyl-carrier protein] <=> Long-chain 3-oxoacyl-[acyl-carrier protein] + CO2 + Acyl-carrier protein (R13258, EC 2.3.1.293). Catalysed by meromycolic acid 3-oxoacyl-[acyl-carrier protein] synthase I: BVC93_22725.
- Links Very-long-chain acyl-[acyl-carrier protein] + Malonyl-[acyl-carrier protein] and Acyl-carrier protein + Very-long-chain 3-oxoacyl-[acyl-carrier protein]. Very-long-chain acyl-[acyl-carrier protein] + Malonyl-[acyl-carrier protein] <=> Very-long-chain 3-oxoacyl-[acyl-carrier protein] + CO2 + Acyl-carrier protein (R13262, EC 2.3.1.293). Catalysed by meromycolic acid 3-oxoacyl-[acyl-carrier protein] synthase I: BVC93_22725.
- Ultra-long-chain mono-unsaturated acyl-[acyl-carrier protein] + Malonyl-[acyl-carrier protein] <=> Ultra-long-chain mono-unsaturated 3-oxo-fatty acyl-[acyl-carrier protein]. Ultra-long-chain mono-unsaturated acyl-[acyl-carrier protein] + Malonyl-[acyl-carrier protein] <=> Ultra-long-chain mono-unsaturated 3-oxo-fatty acyl-[acyl-carrier protein] + CO2 + Acyl-carrier protein (R13266, EC 2.3.1.293). Catalysed by meromycolic acid 3-oxoacyl-[acyl-carrier protein] synthase I: BVC93_22725.
- Ultra-long-chain mono-unsaturated 3-oxo-fatty acyl-[acyl-carrier protein] <=> Ultra-long-chain mono-unsaturated (3R)-3-hydroxyacyl-[acyl-carrier protein]. Ultra-long-chain mono-unsaturated (3R)-3-hydroxyacyl-[acyl-carrier protein] + NADP+ <=> Ultra-long-chain mono-unsaturated 3-oxo-fatty acyl-[acyl-carrier protein] + NADPH + H+ (R13267, EC 1.1.1.-). Catalysed by meromycolic acid 3-oxoacyl-[acyl-carrier protein] reductase: BVC93_28275.
- Ultra-long-chain mono-unsaturated (3R)-3-hydroxyacyl-[acyl-carrier protein] <=> Ultra-long-chain mono-unsaturated trans-2-enoyl-[acyl-carrier protein]. Ultra-long-chain mono-unsaturated (3R)-3-hydroxyacyl-[acyl-carrier protein] <=> Ultra-long-chain mono-unsaturated trans-2-enoyl-[acyl-carrier protein] + H2O (R13268, EC 4.2.1.-). Catalysed by meromycolic acid (3R)-3-hydroxyacyl-[acyl-carrier protein] dehydratase HadA: BVC93_04805; meromycolic acid (3R)-3-hydroxyacyl-[acyl-carrier protein] dehydratase HadB: BVC93_04800; meromycolic acid (3R)-3-hydroxyacyl-[acyl-carrier protein] dehydratase HadAB: BVC93_13235.
- Ultra-long-chain mono-unsaturated trans-2-enoyl-[acyl-carrier protein] <=> Ultra-long-chain mono-unsaturated acyl-[acyl-carrier protein]. Ultra-long-chain mono-unsaturated acyl-[acyl-carrier protein] + NAD+ <=> Ultra-long-chain mono-unsaturated trans-2-enoyl-[acyl-carrier protein] + NADH + H+ (R13269, EC 1.3.1.118). Catalysed by meromycolic acid enoyl-[acyl-carrier protein] reductase: BVC93_28270.
- Ultra-long-chain di-unsaturated acyl-[acyl-carrier protein] + Malonyl-[acyl-carrier protein] <=> Ultra-long-chain di-unsaturated 3-oxo-fatty acyl-[acyl-carrier protein]. Ultra-long-chain di-unsaturated acyl-[acyl-carrier protein] + Malonyl-[acyl-carrier protein] <=> Ultra-long-chain di-unsaturated 3-oxo-fatty acyl-[acyl-carrier protein] + CO2 + Acyl-carrier protein (R13270, EC 2.3.1.294). Catalysed by meromycolic acid 3-oxoacyl-[acyl-carrier protein] synthase II: BVC93_22720.
- Ultra-long-chain di-unsaturated 3-oxo-fatty acyl-[acyl-carrier protein] <=> Ultra-long-chain di-unsaturated (3R)-3-hydroxyacyl-[acyl-carrier protein]. Ultra-long-chain di-unsaturated (3R)-3-hydroxyacyl-[acyl-carrier protein] + NADP+ <=> Ultra-long-chain di-unsaturated 3-oxo-fatty acyl-[acyl-carrier protein] + NADPH + H+ (R13271, EC 1.1.1.-). Catalysed by meromycolic acid 3-oxoacyl-[acyl-carrier protein] reductase: BVC93_28275.
- Ultra-long-chain di-unsaturated (3R)-3-hydroxyacyl-[acyl-carrier protein] <=> Ultra-long-chain di-unsaturated trans-2-enoyl-[acyl-carrier protein]. Ultra-long-chain di-unsaturated (3R)-3-hydroxyacyl-[acyl-carrier protein] <=> Ultra-long-chain di-unsaturated trans-2-enoyl-[acyl-carrier protein] + H2O (R13272, EC 4.2.1.-). Catalysed by meromycolic acid (3R)-3-hydroxyacyl-[acyl-carrier protein] dehydratase HadB: BVC93_04800; meromycolic acid (3R)-3-hydroxyacyl-[acyl-carrier protein] dehydratase HadC: BVC93_04795, BVC93_26820; meromycolic acid (3R)-3-hydroxyacyl-[acyl-carrier protein] dehydratase HadD: BVC93_05600.
- Ultra-long-chain di-unsaturated trans-2-enoyl-[acyl-carrier protein] <=> Ultra-long-chain di-unsaturated acyl-[acyl-carrier protein]. Ultra-long-chain di-unsaturated acyl-[acyl-carrier protein] + NAD+ <=> Ultra-long-chain di-unsaturated trans-2-enoyl-[acyl-carrier protein] + NADH + H+ (R13273, EC 1.3.1.118). Catalysed by meromycolic acid enoyl-[acyl-carrier protein] reductase: BVC93_28270.
- Acetyl-CoA <=> Malonyl-CoA. ATP + Acetyl-CoA + HCO3- <=> ADP + Orthophosphate + Malonyl-CoA (R00742, EC 6.4.1.2). Catalysed by acetyl-CoA carboxylase biotin carboxyl carrier protein: BVC93_02015; acetyl-CoA/propionyl-CoA/long-chain acyl-CoA carboxylase, biotin carboxylase, biotin carboxyl carrier protein: BVC93_02395; acetyl-CoA/propionyl-CoA carboxylase carboxyl transferase subunit: BVC93_22715.
- Acetaldehyde <=> Acetate. Acetaldehyde + NAD+ + H2O <=> Acetate + NADH + H+ (R00710, EC 1.2.1.3). Catalysed by aldehyde dehydrogenase (NAD+): BVC93_08555, BVC93_12425, BVC93_15395, BVC93_26445, BVC93_32340.
- Acetate <=> Acetyl-CoA. ATP + Acetate + CoA <=> AMP + Diphosphate + Acetyl-CoA (R00235, EC 6.2.1.1). Catalysed by acetyl-CoA synthetase: BVC93_07355, BVC93_09880.
- Propanoyl-CoA + Acetyl-CoA <=> 2-Methylacetoacetyl-CoA. Propanoyl-CoA + Acetyl-CoA <=> CoA + 2-Methylacetoacetyl-CoA (R00927, EC 2.3.1.16). Catalysed by acetyl-CoA acyltransferase: BVC93_09130, BVC93_09195, BVC93_17625, BVC93_18085, BVC93_28945.
- Malonyl-CoA <=> Dodecanoyl-[acyl-carrier protein]. Malonyl-CoA + Acetyl-CoA <=> Dodecanoyl-[acyl-carrier protein] (R11671). Catalysed by 3-oxoacyl-[acyl-carrier protein] reductase: BVC93_02565, BVC93_08460, BVC93_08490, BVC93_09710, BVC93_13120, BVC93_21200; [acyl-carrier-protein] S-malonyltransferase: BVC93_04595, BVC93_22735.
- L-Aspartate <=> Oxaloacetate. L-Aspartate + 2-Oxoglutarate <=> Oxaloacetate + L-Glutamate (R00355, EC 2.6.1.1). Catalysed by aspartate aminotransferase: BVC93_09340.
- Phosphoenolpyruvate + Glycerone <=> Pyruvate + Glycerone phosphate (R01012, EC 2.7.1.121). Catalysed by phosphoenolpyruvate---glycerone phosphotransferase subunit DhaK: BVC93_10320.
- Pyruvate <=> Phosphoenolpyruvate. ATP + Pyruvate + H2O <=> AMP + Phosphoenolpyruvate + Orthophosphate (R00199, EC 2.7.9.2). Catalysed by pyruvate, water dikinase: BVC93_25005.
- Pyruvate <=> Phosphoenolpyruvate. ATP + Pyruvate <=> ADP + Phosphoenolpyruvate (R00200, EC 2.7.1.40). Catalysed by pyruvate kinase: BVC93_27865.
- Pyruvate <=> Acetyl-CoA. Pyruvate + CoA + NAD+ <=> Acetyl-CoA + CO2 + NADH + H+ (R00209, EC 1.2.1.104). Catalysed by pyruvate dehydrogenase E1 component: BVC93_14650, BVC93_22020, BVC93_22745; dihydrolipoyl dehydrogenase: BVC93_05820; pyruvate dehydrogenase E2 component (dihydrolipoyllysine-residue acetyltransferase): BVC93_07815, BVC93_16555, BVC93_23030.
- Pyruvate <=> Acetyl-CoA. 2 Reduced ferredoxin + Acetyl-CoA + CO2 + 2 H+ <=> 2 Oxidized ferredoxin + Pyruvate + CoA (R01196, EC 1.2.7.11). Catalysed by 2-oxoglutarate/2-oxoacid ferredoxin oxidoreductase subunit alpha: BVC93_20840; 2-oxoglutarate/2-oxoacid ferredoxin oxidoreductase subunit beta: BVC93_20845.
- Oxaloacetate <=> Phosphoenolpyruvate. GTP + Oxaloacetate <=> GDP + Phosphoenolpyruvate + CO2 (R00431, EC 4.1.1.32). Catalysed by phosphoenolpyruvate carboxykinase (GTP): BVC93_15295.
- Oxaloacetate <=> Phosphoenolpyruvate. ITP + Oxaloacetate <=> IDP + Phosphoenolpyruvate + CO2 (R00726, EC 4.1.1.32). Catalysed by phosphoenolpyruvate carboxykinase (GTP): BVC93_15295.
- Sinapyl alcohol <=> Syringyl lignin (R03919, EC 1.11.1.21). Catalysed by catalase-peroxidase: BVC93_26930.
- Dopamine <=> 3,4-Dihydroxyphenylacetaldehyde. Dopamine + H2O + Oxygen <=> 3,4-Dihydroxyphenylacetaldehyde + Ammonia + Hydrogen peroxide (R04300, EC 1.4.3.21, 1.4.3.4). Catalysed by monoamine oxidase: BVC93_01395, BVC93_08970, BVC93_10605; primary-amine oxidase: BVC93_24155, tynA (BVC93_30330).
- L-Tyrosine <=> 3-(4-Hydroxyphenyl)pyruvate. L-Tyrosine + 2-Oxoglutarate <=> 3-(4-Hydroxyphenyl)pyruvate + L-Glutamate (R00734, EC 2.6.1.1, 2.6.1.9). Catalysed by aspartate aminotransferase: BVC93_09340; histidinol-phosphate aminotransferase: BVC93_10885, BVC93_27960.
- Coniferyl alcohol <=> Guaiacyl lignin (R02596, EC 1.11.1.21). Catalysed by catalase-peroxidase: BVC93_26930.
- 4-Coumaryl alcohol <=> p-Hydroxyphenyl lignin (R04007, EC 1.11.1.21). Catalysed by catalase-peroxidase: BVC93_26930.
- Isopentenyl diphosphate + Geranyl diphosphate <=> 2-cis,6-trans-Farnesyl diphosphate. Geranyl diphosphate + Isopentenyl diphosphate <=> 2-cis,6-trans-Farnesyl diphosphate + Diphosphate (R08528, EC 2.5.1.68). Catalysed by short-chain Z-isoprenyl diphosphate synthase: BVC93_17770.
- 2-cis,6-trans-Farnesyl diphosphate <=> trans,octacis-Decaprenyl diphosphate. 2-cis,6-trans-Farnesyl diphosphate + 7 Isopentenyl diphosphate <=> trans,octacis-Decaprenyl diphosphate + 7 Diphosphate (R09244, EC 2.5.1.86). Catalysed by trans,polycis-decaprenyl diphosphate synthase: BVC93_21520.
- Dimethylallyl diphosphate <=> 1-Hydroxy-2-methyl-2-butenyl 4-diphosphate. Dimethylallyl diphosphate + 2 Oxidized ferredoxin + H2O <=> 1-Hydroxy-2-methyl-2-butenyl 4-diphosphate + 2 Reduced ferredoxin + 2 H+ (R08210, EC 1.17.7.4). Catalysed by 4-hydroxy-3-methylbut-2-en-1-yl diphosphate reductase: BVC93_17955.
- Menaquinone <=> Menaquinol. Menaquinone + H+ + NADH <=> Menaquinol + NAD+ (R02964, EC 1.6.5.2). Catalysed by NAD(P)H dehydrogenase (quinone): BVC93_15950.
- 2,3-Dihydroxybenzoate <=> Enterochelin. 6 ATP + 3 2,3-Dihydroxybenzoate + 3 L-Serine <=> Enterochelin + 6 AMP + 6 Diphosphate (R07644, EC 6.3.2.14). Catalysed by enterobactin synthetase component D / holo-[acyl-carrier protein] synthase: BVC93_29975.
- Phylloquinol <=> Phylloquinone. Phylloquinone + NADH + H+ <=> Phylloquinol + NAD+ (R03816, EC 1.6.5.2). Catalysed by NAD(P)H dehydrogenase (quinone): BVC93_15950.
